One subsystem of EMBL GEMs Ruminococcus lactaris ATCC 29176, a genome-scale metabolic model of Ruminococcus lactaris ATCC 29176: 7 reactions and 8 genes.
The model file names no subsystems; reactions are grouped by the subsystem or pathway that their identifiers have in BiGG, VMH, KEGG or MetaCyc, so a group may be only a fragment of its pathway.

reaction | equation | compartment | EC | gene rule | PMID
Alanine racemase | L-Alanine ⇌ D-Alanine | cytosol | 5.1.1.1 | alr | -
L-alanine transaminase | 2-Oxoglutarate + L-Alanine ⇌ L-Glutamate + Pyruvate | cytosol | 2.6.1.2 | NQ541_RS05250 | -
Aspartate transaminase | 2-Oxoglutarate + L-Aspartate ⇌ L-Glutamate + Oxaloacetate | cytosol | 2.6.1.1 | NQ541_RS04865 or NQ541_RS05250 or NQ541_RS10075 | -
Aspartate semialdehyde dehydrogenase  irreversible | 4-Phospho-L-aspartate + H+ + Nicotinamide adenine dinucleotide phosphate - reduced → L-Aspartate 4-semialdehyde + Nicotinamide adenine dinucleotide phosphate + Phosphate | cytosol | 1.2.1.11 | asd | -
Asparagine synthase (glutamine-hydrolysing) | L-Aspartate + ATP + L-Glutamine + H2O → AMP + L-Asparagine + L-Glutamate + H+ + Diphosphate | cytosol | 6.3.5.4 | asnB | -
Asparagine synthetase | L-Aspartate + ATP + Ammonium → AMP + L-Asparagine + H+ + Diphosphate | cytosol | 6.3.1.1 | asnA | -
L-aspartate oxidase | L-Aspartate + H2O + O2 → Hydrogen peroxide + Ammonium + Oxaloacetate | cytosol | 1.4.3.2 | NQ541_RS12115 | -

Subsystem: Alanine and Aspartate Metabolism